bin36.fa_assembly.RAST.mdl (vicru93/Community-scale-metabolic-modelling-in-AD): Nicotinate and nicotinamide metabolism
Organism: an organism or community that the file does not name
15 reactions and 24 genes.
The model file names no subsystems; reactions are grouped by the subsystem or pathway that their identifiers have in BiGG, VMH, KEGG or MetaCyc, so a group may be only a fragment of its pathway.

1. Nicotinamide ribonucleotide phosphohydrolase (rxn01670_c0), EC 3.1.3.5
   H2O + Nicotinamide ribonucleotide → Phosphate + N-Ribosylnicotinamide  (cytosol)
   Genes: bin36.fa_assembly.RAST.CDS.99_mRNA and bin36.fa_assembly.RAST.CDS.99

2. N-Ribosylnicotinamide:orthophosphate ribosyltransferase (rxn01646_c0), EC 2.4.2.1
   Phosphate + N-Ribosylnicotinamide ⇌ H+ + Nicotinamide + Ribose 1-phosphate  (cytosol)
   Genes: bin36.fa_assembly.RAST.CDS.105 and bin36.fa_assembly.RAST.CDS.657_mRNA and bin36.fa_assembly.RAST.CDS.657 and bin36.fa_assembly.RAST.CDS.105_mRNA

3. Nicotinate D-ribonucleoside:orthophosphate ribosyltransferase (rxn01647_c0), EC 2.4.2.1
   Phosphate + Nicotinate D-ribonucleoside ⇌ H+ + Niacin + Ribose 1-phosphate  (cytosol)
   Genes: bin36.fa_assembly.RAST.CDS.105 and bin36.fa_assembly.RAST.CDS.657_mRNA and bin36.fa_assembly.RAST.CDS.657 and bin36.fa_assembly.RAST.CDS.105_mRNA

4. nicotinic acid mononucleotide pyrophosphorylase (rxn08981_c0), EC 6.3.4.21, 2.4.2.11
   H2O + ATP + PRPP + Niacin → ADP + Phosphate + PPi + H+ + Nicotinate ribonucleotide  (cytosol)
   Genes: bin36.fa_assembly.RAST.CDS.866_mRNA and bin36.fa_assembly.RAST.CDS.866

5. Nicotinate D-ribonucleotide phosphohydrolase (rxn02400_c0), EC 3.1.3.5
   H2O + Nicotinate ribonucleotide → Phosphate + Nicotinate D-ribonucleoside  (cytosol)
   Genes: bin36.fa_assembly.RAST.CDS.99_mRNA and bin36.fa_assembly.RAST.CDS.99

6. Nicotinamide-D-ribonucleotide amidohydrolase (rxn01669_c0), EC 3.5.1.42
   H2O + Nicotinamide ribonucleotide ⇌ NH3 + Nicotinate ribonucleotide  (cytosol)
   Genes: bin36.fa_assembly.RAST.CDS.1321

7. ATP:nicotinamide-nucleotide adenylyltransferase (rxn02155_c0), EC 2.7.7.18, 2.7.7.1
   ATP + Nicotinate ribonucleotide ⇌ PPi + Deamido-NAD  (cytosol)
   Genes: bin36.fa_assembly.RAST.CDS.1317 and bin36.fa_assembly.RAST.CDS.1317_mRNA

8. deamido-NAD+:ammonia ligase (AMP-forming) (rxn00138_c0), EC 6.3.5.1, 6.3.1.5
   ATP + NH3 + Deamido-NAD → NAD + PPi + AMP + 2 H+  (cytosol)
   Genes: bin36.fa_assembly.RAST.CDS.253 and bin36.fa_assembly.RAST.CDS.253_mRNA

9. Nicotinate D-ribonucleotide:diphosphate phosphoribosyltransferase (rxn01265_c0), EC 2.4.2.11
   PPi + Nicotinate ribonucleotide ⇌ PRPP + Niacin  (cytosol)
   Genes: bin36.fa_assembly.RAST.CDS.866_mRNA and bin36.fa_assembly.RAST.CDS.866

10. Nicotinate-nucleotide:pyrophosphate phosphoribosyltransferase (carboxylating) (rxn02402_c0), EC 2.4.2.19
   H+ + PRPP + Quinolinate → CO2 + PPi + Nicotinate ribonucleotide  (cytosol)
   Genes: bin36.fa_assembly.RAST.CDS.455 and bin36.fa_assembly.RAST.CDS.455_mRNA

11. ATP:nicotinamide-nucleotide adenylyltransferase (rxn00105_c0), EC 2.7.7.18, 2.7.7.1
   ATP + Nicotinamide ribonucleotide → NAD + PPi  (cytosol)
   Genes: bin36.fa_assembly.RAST.CDS.1317 and bin36.fa_assembly.RAST.CDS.1317_mRNA

12. NADPH:NAD+ oxidoreductase (B-specific) (rxn00083_c0), EC 1.6.1.1, 1.6.1.3, 1.6.1.2
   NAD + NADPH → NADH + NADP  (cytosol)
   Genes: bin36.fa_assembly.RAST.CDS.403_mRNA and bin36.fa_assembly.RAST.CDS.403 and bin36.fa_assembly.RAST.CDS.404

13. ATP:NAD+ 2'-phosphotransferase (rxn00077_c0), EC 2.7.1.23
   ATP + NAD ⇌ NADP + ADP + H+  (cytosol)
   Genes: bin36.fa_assembly.RAST.CDS.920 and bin36.fa_assembly.RAST.CDS.920_mRNA

14. L-aspartate:oxygen oxidoreductase (rxn00338_c0), EC 1.4.3.16
   O2 + L-Aspartate → H2O2 + H+ + Iminoaspartate  (cytosol)
   Genes: bin36.fa_assembly.RAST.CDS.456_mRNA and bin36.fa_assembly.RAST.CDS.456

15. glycerone phosphate:iminosuccinate alkyltransferase (cyclizing) (rxn02988_c0), EC 2.5.1.72
   Glycerone-phosphate + Iminoaspartate → 2 H2O + Phosphate + Quinolinate  (cytosol)
   Genes: bin36.fa_assembly.RAST.CDS.1135_mRNA and bin36.fa_assembly.RAST.CDS.1135

Genes: bin36.fa_assembly.RAST.CDS.1135_mRNA, bin36.fa_assembly.RAST.CDS.1135, bin36.fa_assembly.RAST.CDS.99_mRNA, bin36.fa_assembly.RAST.CDS.99, bin36.fa_assembly.RAST.CDS.1321, bin36.fa_assembly.RAST.CDS.455, bin36.fa_assembly.RAST.CDS.455_mRNA, bin36.fa_assembly.RAST.CDS.1317, bin36.fa_assembly.RAST.CDS.1317_mRNA, bin36.fa_assembly.RAST.CDS.105, bin36.fa_assembly.RAST.CDS.657_mRNA, bin36.fa_assembly.RAST.CDS.657, bin36.fa_assembly.RAST.CDS.105_mRNA, bin36.fa_assembly.RAST.CDS.866_mRNA, bin36.fa_assembly.RAST.CDS.866, bin36.fa_assembly.RAST.CDS.403_mRNA, bin36.fa_assembly.RAST.CDS.403, bin36.fa_assembly.RAST.CDS.404, bin36.fa_assembly.RAST.CDS.920, bin36.fa_assembly.RAST.CDS.920_mRNA, bin36.fa_assembly.RAST.CDS.456_mRNA, bin36.fa_assembly.RAST.CDS.456, bin36.fa_assembly.RAST.CDS.253, bin36.fa_assembly.RAST.CDS.253_mRNA